Pyrimidine metabolism in Yarrowia lipolytica
Subsystem of Genome-scale model of Yarrowia lipolytica W29 (yhong075-sketch/iyali26_gem), a genome-scale metabolic model of Yarrowia lipolytica. It holds 64 reactions and 29 genes.

1. 5'-nucleotidase (CMP) (R56), EC 3.1.3.5, 3.1.3.-, 3.1.3.2, 3.1.3.91
   H2O + CMP → phosphate + cytidine  (cytoplasm)
   Genes: YALI1_F34187g [YALI1F34187g]

2. cytidine deaminase (R249), EC 3.5.4.5
   H2O + cytidine → ammonium + uridine  (cytoplasm)
   Genes: YALI1_D21023g [YALI1D21023g]

3. uridine kinase (ATP:uridine) (R786), EC 2.7.1.48
   ATP + uridine → ADP + UMP  (cytoplasm)
   Genes: YALI1_E36477g [YALI1E36477g]

4. 5'-nucleotidase (UMP) (R58), EC 3.1.3.5, 3.1.3.-, 3.1.3.2, 3.1.3.91
   H2O + UMP → phosphate + uridine  (cytoplasm)
   Genes: YALI1_F34187g [YALI1F34187g]

5. uridine kinase (GTP:uridine) (R787), EC 2.7.1.48
   uridine + GTP → UMP + GDP  (cytoplasm)
   Genes: YALI1_E36477g [YALI1E36477g]

6. UMP kinase (R781), EC 2.7.4.14, 2.7.4.22, 2.7.4.4
   ATP + UMP ⇌ UDP + ADP  (cytoplasm)
   Genes: YALI1_F12969g [YALI1F12969g]

7. UTP:uridine 5'-phosphotransferase (R1918), EC 2.7.1.48
   uridine + UTP ⇌ UDP + UMP  (cytoplasm)
   Genes: YALI1_E36477g [YALI1E36477g]

8. ITP:uridine 5'-phosphotransferase (R1919), EC 2.7.1.48
   uridine + ITP ⇌ UMP + IDP  (cytoplasm)
   Genes: YALI1_E36477g [YALI1E36477g]

9. dATP:uridine 5'-phosphotransferase (R1921), EC 2.7.1.48
   uridine + dATP ⇌ UMP + dADP  (cytoplasm)
   Genes: YALI1_E36477g [YALI1E36477g]

10. dGTP:uridine 5'-phosphotransferase (R1922), EC 2.7.1.48
   uridine + dGTP ⇌ UMP + dGDP  (cytoplasm)
   Genes: YALI1_E36477g [YALI1E36477g]

11. dTTP:uridine 5'-phosphotransferase (R1925), EC 2.7.1.48
   uridine + dTTP ⇌ UMP + dTDP  (cytoplasm)
   Genes: YALI1_E36477g [YALI1E36477g]

12. dCTP:uridine 5'-phosphotransferase (R1926), EC 2.7.1.48
   uridine + dCTP ⇌ UMP + dCDP  (cytoplasm)
   Genes: YALI1_E36477g [YALI1E36477g]

13. dUTP:uridine 5'-phosphotransferase (R1927), EC 2.7.1.48
   uridine + dUTP ⇌ UMP + dUDP  (cytoplasm)
   Genes: YALI1_E36477g [YALI1E36477g]

14. nucleoside diphosphate kinase (R597), EC 2.7.4.6
   ATP + dUDP ⇌ ADP + dUTP  (cytoplasm)
   Genes: YALI1_F12874g [YALI1F12874g]

15. dUTP diphosphatase (R291), EC 3.6.1.23
   H2O + dUTP → diphosphate + dUMP  (cytoplasm)
   Genes: COBRAProtein295 [YALI1F25908g]

16. dCMP deaminase (R258), EC 3.5.4.12
   H2O + dCMP ⇌ ammonium + dUMP  (cytoplasm)
   Genes: YALI1_C32031g [YALI1C32031g]

17. thymidylate synthase (R762), EC 2.1.1.45
   5,10-methylenetetrahydrofolate + dUMP → dihydrofolic acid + dTMP + 2 H+_p+1  (cytoplasm)
   Genes: YALI1_C15297g [YALI1C15297g]

18. pyrimidine-specific carbamoyl-phosphate synthase/aspartate carbamoyltransferase (channelled) (R159), EC 2.1.3.2, 3.5.1.2, 6.3.4.16, 6.3.5.5
   L-aspartate + H+_p+1 + L-glutamine + 2 ATP + bicarbonate + H2O → 2 phosphate + N-carbamoyl-L-aspartate + 2 ADP + L-glutamate  (cytoplasm)
   Genes: COBRAProtein183 [YALI1E11768g]

19. dihydroorotase (R276), EC 3.5.2.3
   H2O + (S)-dihydroorotate ⇌ N-carbamoyl-L-aspartate  (cytoplasm)
   Genes: YALI1_F29987g [YALI1F29987g]

20. orotate phosphoribosyltransferase (R611), EC 2.4.2.10
   diphosphate + orotidine 5'-(dihydrogen phosphate) ⇌ PRPP + orotate + 2 H+_p+1  (cytoplasm)
   Genes: COBRAProtein546 [YALI1F28485g]

21. orotidine-5'-phosphate decarboxylase (R612), EC 4.1.1.23
   3 H+_p+1 + orotidine 5'-(dihydrogen phosphate) → CO2 + UMP  (cytoplasm)
   Genes: URA3 [YALI1E31685g]

22. thioredoxin reductase (NADPH) (R755), EC 1.8.1.9
   H+_p+1 + NADPH + TRX1-disulphide → NADP(+)_C21H28N7O17P3 + TRX1  (cytoplasm)
   Genes: COBRAProtein640 [YALI1D35735g] and YALI1_F02309g [YALI1F02309g]

23. ribonucleoside-triphosphate reductase (CTP) (R703), EC 1.17.4.2
   CTP + TRX1 → H2O + dCTP + TRX1-disulphide  (cytoplasm)
   Genes: YALI1_F02309g [YALI1F02309g]

24. dCTP deaminase (R259), EC 3.5.4.12
   H2O + dCTP → ammonium + dUTP  (cytoplasm)
   Genes: YALI1_C32031g [YALI1C32031g]

25. dUTP:cytidine 5'-phosphotransferase (R1929), EC 2.7.1.48
   cytidine + dUTP ⇌ CMP + dUDP  (cytoplasm)
   Genes: YALI1_E36477g [YALI1E36477g]

26. uridylate kinase (dUMP) (R788), EC 2.7.4.9, 2.7.4.13, 2.7.4.14, 2.7.4.4
   ATP + dUMP ⇌ ADP + dUDP  (cytoplasm)
   Genes: YALI1_F12969g [YALI1F12969g]

27. nucleoside diphosphate kinase (R591), EC 2.7.4.6
   ATP + dCDP ⇌ ADP + dCTP  (cytoplasm)
   Genes: YALI1_F12874g [YALI1F12874g]

28. dCTP:cytidine 5'-phosphotransferase (R1928), EC 2.7.1.48
   cytidine + dCTP ⇌ CMP + dCDP  (cytoplasm)
   Genes: YALI1_E36477g [YALI1E36477g]

29. cytidylate kinase (dCMP) (R1060), EC 2.7.4.14, 2.7.4.13, 2.7.4.25
   ATP + dCMP ⇌ ADP + dCDP  (cytoplasm)
   Genes: YALI1_F12969g [YALI1F12969g]

30. ribonucleoside-triphosphate reductase (UTP) (R705), EC 1.17.4.2
   UTP + TRX1 → H2O + dUTP + TRX1-disulphide  (cytoplasm)
   Genes: YALI1_F02309g [YALI1F02309g]

31. ribonucleotide reductase (R708), EC 1.17.4.1
   CDP + TRX1 → H2O + TRX1-disulphide + dCDP  (cytoplasm)
   Genes: YALI1_D04261g [YALI1D04261g] or YALI1_F39330g [YALI1F39330g] or YALI1_B05072g [YALI1B05072g]

32. ribonucleotide reductase (R1913), EC 1.17.4.1
   UDP + TRX1 → H2O + TRX1-disulphide + dUDP  (cytoplasm)
   Genes: YALI1_F39330g [YALI1F39330g] or (YALI1_B05072g [YALI1B05072g] and YALI1_F02309g [YALI1F02309g])

33. uracil phosphoribosyltransferase (R783), EC 2.4.2.9
   PRPP + uracil + 5 H+_p+1 → UMP + diphosphate  (cytoplasm)
   Genes: YALI1_F38986g [YALI1F38986g]

34. UMP:diphosphate phospho-alpha-D-ribosyltransferase (R2085), EC 2.4.2.9
   PRPP + uracil + 5 H+_p+1 → UMP + diphosphate  (cytoplasm)
   Genes: YALI1_E24479g [YALI1E24479g] or YALI1_F38986g [YALI1F38986g]

35. dTMP kinase (R290), EC 2.7.4.9
   ATP + dTMP ⇌ ADP + dTDP  (cytoplasm)
   Genes: YALI1_C18590g [YALI1C18590g]

36. nucleoside diphosphate kinase (R593), EC 2.7.4.6
   ATP + dTDP ⇌ ADP + dTTP  (cytoplasm)
   Genes: YALI1_F12874g [YALI1F12874g]

37. dTTP:cytidine 5'-phosphotransferase (R1924), EC 2.7.1.48
   cytidine + dTTP ⇌ CMP + dTDP  (cytoplasm)
   Genes: YALI1_E36477g [YALI1E36477g]

38. dTDP phosphohydrolase (R1948), EC 3.6.1.5, 3.6.1.55, 3.6.1.6, 3.6.1.-
   H2O + dTDP → phosphate + dTMP  (cytoplasm)
   Genes: YALI1_C27061g [YALI1C27061g] or YALI1_A01198g [YALI1A01198g]

39. 5'-nucleotidase (dTMP) (R983), EC 3.1.3.5, 3.1.3.-, 3.1.3.31, 3.1.3.89, 3.1.3.35
   H2O + dTMP → phosphate + thymidine  (cytoplasm)
   Genes: YALI1_F34187g [YALI1F34187g]

40. thymidine phosphorylase (R761), EC 2.4.2.4, 2.4.2.1
   phosphate + thymidine ⇌ 2-deoxy-D-ribofuranose 1-phosphate + thymine  (cytoplasm)
   Genes: YALI1_F37714g [YALI1F37714g]

41. deoxyuridine phosphorylase (R264), EC 2.4.2.1
   phosphate + 2'-deoxyuridine ⇌ uracil + 2-deoxy-D-ribofuranose 1-phosphate  (cytoplasm)
   Genes: YALI1_F37714g [YALI1F37714g]

42. dTTP nucleotidohydrolase (R1949), EC 3.6.1.5, 3.6.1.15, 3.6.1.39
   H2O + dTTP → phosphate + dTDP  (cytoplasm)
   Genes: YALI1_C27061g [YALI1C27061g] or YALI1_A01198g [YALI1A01198g]

43. dGTP:cytidine 5'-phosphotransferase (R1923), EC 2.7.1.48
   cytidine + dGTP ⇌ CMP + dGDP  (cytoplasm)
   Genes: YALI1_E36477g [YALI1E36477g]

44. dATP:cytidine 5'-phosphotransferase (R1920), EC 2.7.1.48
   cytidine + dATP ⇌ CMP + dADP  (cytoplasm)
   Genes: YALI1_E36477g [YALI1E36477g]

45. ITP:cytidine 5'-phosphotransferase (R1917), EC 2.7.1.48
   cytidine + ITP ⇌ CMP + IDP  (cytoplasm)
   Genes: YALI1_E36477g [YALI1E36477g]

46. cytidine kinase (GTP) (R250), EC 2.7.1.48
   cytidine + GTP → CMP + GDP  (cytoplasm)
   Genes: YALI1_E36477g [YALI1E36477g]

47. ATP:cytidine 5'-phosphotransferase (R1915), EC 2.7.1.48
   ATP + cytidine ⇌ CMP + ADP  (cytoplasm)
   Genes: YALI1_E36477g [YALI1E36477g]

48. UTP:cytidine 5'-phosphotransferase (R1916), EC 2.7.1.48
   cytidine + UTP ⇌ UDP + CMP  (cytoplasm)
   Genes: YALI1_E36477g [YALI1E36477g]

49. cytosine deaminase (R252), EC 3.5.4.1
   H2O + cytosine → ammonium + uracil  (cytoplasm)
   Genes: YALI1_F29751g [YALI1F29751g]

50. dihydoorotic acid dehydrogenase (R316), EC 1.3.98.1, 1.3.5.2
   fumarate + (S)-dihydroorotate → orotate + succinate  (cytoplasm)
   Genes: YALI1_D23995g [YALI1D23995g]

51. nucleoside diphosphatase (R585), EC 3.6.1.5
   UDP + H2O → phosphate + UMP  (cytoplasm)
   Genes: YALI1_C27061g [YALI1C27061g]

52. nucleoside-diphosphate kinase (ATP:UDP) (R603), EC 2.7.4.6
   UDP + ATP ⇌ ADP + UTP  (cytoplasm)
   Genes: YALI1_F12874g [YALI1F12874g]

53. CTP synthase (glutamine) (R241), EC 6.3.4.2
   H2O + L-glutamine + ATP + UTP → phosphate + L-glutamate + ADP + CTP  (cytoplasm)
   Genes: YALI1_B07366g [YALI1B07366g]

54. nucleoside diphosphate kinase (R589), EC 2.7.4.6
   ATP + CDP ⇌ ADP + CTP  (cytoplasm)
   Genes: YALI1_F12874g [YALI1F12874g]

55. nucleoside triphosphatase (R600), EC 3.6.1.5
   H2O + CTP → phosphate + CDP  (cytoplasm)
   Genes: YALI1_C27061g [YALI1C27061g]

56. nucleoside diphosphatase (R587), EC 3.6.1.5
   H2O + CDP → phosphate + CMP  (cytoplasm)
   Genes: YALI1_C27061g [YALI1C27061g]

57. cytidylate kinase (CMP) (R1059), EC 2.7.4.14, 2.7.4.25
   CMP + ATP ⇌ ADP + CDP  (cytoplasm)
   Genes: YALI1_F12969g [YALI1F12969g]

58. CTP synthase (NH3) (R242), EC 6.3.4.2
   ammonium + ATP + UTP → phosphate + ADP + CTP  (cytoplasm)
   Genes: YALI1_B07366g [YALI1B07366g]

59. nucleoside triphosphatase (R599), EC 3.6.1.5
   H2O + UTP → UDP + phosphate  (cytoplasm)
   Genes: YALI1_C27061g [YALI1C27061g]

60. Uridine triphosphate pyrophosphohydrolase (R1943), EC 3.6.1.19, 3.6.1.66
   H2O + UTP → UMP + diphosphate  (cytoplasm)
   Genes: COBRAProtein966 [YALI1B29883g]

61. thioredoxin reductase (NADPH) (R756), EC 1.8.1.9, 1.8.1.7
   H+_p+1 + NADPH + TRX1-disulphide → NADP(+)_C21H28N7O17P3 + TRX1  (mitochondria)
   Genes: (YALI1_E27791g [YALI1E27791g] and COBRAProtein640 [YALI1D35735g]) or (COBRAProtein374 [YALI1E21406g] and YALI1_F02309g [YALI1F02309g])

62. 5'-nucleotidase (dCMP) (R981), EC 3.1.3.5, 3.1.3.-, 3.1.3.2, 3.1.3.89
   H2O + dCMP → phosphate + deoxycytidine  (cytoplasm)
   Genes: YALI1_F34187g [YALI1F34187g]

63. deoxycytidine deaminase (R260), EC 3.5.4.5
   H2O + deoxycytidine → ammonium + 2'-deoxyuridine  (cytoplasm)
   Genes: YALI1_D21023g [YALI1D21023g]

64. ribonucleotide reductase (R1914), EC 1.17.4.1
   TRX1 [nucleus] + UDP [nucleus] → H2O [cytoplasm] + TRX1-disulphide [nucleus] + dUDP [nucleus]
   Genes: YALI1_F39330g [YALI1F39330g] or (YALI1_B05072g [YALI1B05072g] and YALI1_F02309g [YALI1F02309g])